# Cardiolipin Biosynthesis CL(16:0/17:0/i-21:0/22:0) (SMP0664484)

Organism: Rattus norvegicus
Category: Metabolite Pathway / Metabolic
Propagated by homology from SMP0223974

## Description
Cardiolipin (CL) is an important component of the inner mitochondrial membrane where it constitutes about 20% of the total lipid composition. It is essential for the optimal function of numerous enzymes that are involved in mitochondrial energy metabolism (Wikipedia). Cardiolipin biosynthesis occurs mainly in the mitochondria, but there also exists an alternative synthesis route for CDP-diacylglycerol that takes place in the endoplasmic reticulum. This second route may supplement this pathway. All membrane-localized enzymes are coloured dark green in the image. First, dihydroxyacetone phosphate (or glycerone phosphate) from glycolysis is used by the cytosolic enzyme glycerol-3-phosphate dehydrogenase [NAD(+)] to synthesize sn-glycerol 3-phosphate. Second, the mitochondrial outer membrane enzyme glycerol-3-phosphate acyltransferase esterifies an acyl-group to the sn-1 position of sn-glycerol 3-phosphate to form 1-acyl-sn-glycerol 3-phosphate (lysophosphatidic acid or LPA). Third, the enzyme 1-acyl-sn-glycerol-3-phosphate acyltransferase converts LPA into phosphatidic acid (PA or 1,2-diacyl-sn-glycerol 3-phosphate) by esterifying an acyl-group to the sn-2 position of the glycerol backbone. PA is then transferred to the inner mitochondrial membrane to continue cardiolipin synthesis. Fourth, magnesium-dependent phosphatidate cytidylyltransferase catalyzes the conversion of PA into CDP-diacylglycerol. Fifth, CDP-diacylglycerol--glycerol-3-phosphate 3-phosphatidyltransferase synthesizes phosphatidylglycerophosphate (PGP). Sixth, phosphatidylglycerophosphatase and protein-tyrosine phosphatase dephosphorylates PGP to form phosphatidylglycerol (PG). Last, cardiolipin synthase catalyzes the synthesis of cardiolipin by transferring a phosphatidyl group from a second CDP-diacylglycerol to PG. It requires a divalent metal cation cofactor.

## References
PMID 15057822, PMID 22673903, PMID 15489334, PMID 15632090